Organism: Homo sapiens
Category: Metabolic

Summary
A triglyceride (TG, triacylglycerol, TAG, or triacylglyceride) is an ester derived from glycerol and three fatty acids. Triglycerides are the main constituents of body fat in humans and other animals, as well as vegetable fat. They are also present in the blood to enable the bidirectional transference of adipose fat and blood glucose from the liver, and are a major component of human skin oils. (Wikipedia) De novo biosynthesis of triglycerides is also known as the phosphatidic acid pathway, and it is mainly associated with the liver and adipose tissue. All membrane-localized enzymes are coloured dark green in the image. First, dihydroxyacetone phosphate (or glycerone phosphate) from glycolysis is used by the cytosolic enzyme glycerol-3-phosphate dehydrogenase [NAD(+)] to synthesize sn-glycerol 3-phosphate. Second, the mitochondrial outer membrane enzyme glycerol-3-phosphate acyltransferase esterifies an acyl-group to the sn-1 position of sn-glycerol 3-phosphate to form 1-acyl-sn-glycerol 3-phosphate (lysophosphatidic acid or LPA). The next three steps are localized to the endoplasmic reticulum membrane. The enzyme 1-acyl-sn-glycerol-3-phosphate acyltransferase converts LPA into phosphatidic acid (1,2-diacyl-sn-glycerol 3-phosphate) by esterifying an acyl-group to the sn-2 position of the glycerol backbone. Next, magnesium-dependent phosphatidate phosphatase catalyzes the conversion of phosphatidic acid into diacylglycerol. Last, the enzyme diacylglycerol O-acyltransferase synthesizes triacylglycerol from diacylglycerol and a fatty acyl-CoA.

Steps
1. NADH + Dihydroxyacetone phosphate + Hydrogen Ion => NAD + Glycerol 3-phosphate; enzyme: Glycerol-3-phosphate dehydrogenase [NAD(+)], cytoplasmic (GPD1)
2. Meadoyl-CoA + Glycerol 3-phosphate => Coenzyme A + LPA(20:3(5Z,8Z,11Z)/0:0); enzyme: Glycerol-3-phosphate acyltransferase 1, mitochondrial (GPAM)
3. Arachidonyl-CoA + LPA(20:3(5Z,8Z,11Z)/0:0) => Coenzyme A + PA(20:3(5Z,8Z,11Z)/20:4(5Z,8Z,11Z,14Z)); enzyme: 1-acyl-sn-glycerol-3-phosphate acyltransferase alpha (AGPAT1)
4. PA(20:3(5Z,8Z,11Z)/20:4(5Z,8Z,11Z,14Z)) + Water => DG(20:3(5Z,8Z,11Z)/20:4(5Z,8Z,11Z,14Z)/0:0) + Phosphate; enzyme: Phosphatidate phosphatase LPIN1 (LPIN1)
5. DG(20:3(5Z,8Z,11Z)/20:4(5Z,8Z,11Z,14Z)/0:0) + Eicosapentaenoyl-CoA => Coenzyme A + TG(20:3(5Z,8Z,11Z)/20:4(5Z,8Z,11Z,14Z)/20:5(5Z,8Z,11Z,14Z,17Z)); enzyme: Diacylglycerol O-acyltransferase 1 (DGAT1)

Linked pathways
Glycolysis via Dihydroxyacetone phosphate

Proteins
Glycerol-3-phosphate acyltransferase 1, mitochondrial (GPAM, Q9HCL2); Glycerol-3-phosphate dehydrogenase [NAD(+)], cytoplasmic (GPD1, P21695); 1-acyl-sn-glycerol-3-phosphate acyltransferase alpha (AGPAT1, Q99943); Diacylglycerol O-acyltransferase 1 (DGAT1, O75907); Phosphatidate phosphatase LPIN1 (LPIN1, Q14693)

Metabolites
Arachidonyl-CoA; Coenzyme A; DG(20:3(5Z,8Z,11Z)/20:4(5Z,8Z,11Z,14Z)/0:0); Dihydroxyacetone phosphate; Eicosapentaenoyl-CoA; Glycerol 3-phosphate; Hydrogen Ion; LPA(20:3(5Z,8Z,11Z)/0:0); Meadoyl-CoA; NAD; NADH; PA(20:3(5Z,8Z,11Z)/20:4(5Z,8Z,11Z,14Z)); Phosphate; TG(20:3(5Z,8Z,11Z)/20:4(5Z,8Z,11Z,14Z)/20:5(5Z,8Z,11Z,14Z,17Z)); Water

References
PMID 18238778, PMID 21873652, PMID 16214399, PMID 8944226, PMID 24549054, PMID 7772607, PMID 14702039, PMID 17974005

Pathway: De Novo Triacylglycerol Biosynthesis TG(20:3(5Z,8Z,11Z)/20:4(5Z,8Z,11Z,14Z)/20:5(5Z,8Z,11Z,14Z,17Z)) (SMP0023261, PW024136)